Fatty acid synthesis in Staphylococcus aureus M0438
Subsystem of AGORA2 Staphylococcus aureus M0438, a genome-scale metabolic model of Staphylococcus aureus M0438, version 2.01. It holds 124 reactions and 11 genes.

1. 2-methylpropionyl-ACPmalonyl-[acyl-carrier-protein] C-acyltransferase (decarboxylating), EC 2.3.1.41
   2-methylpropionyl-ACP,isobutyryl-ACP + proton + Malonyl-[acyl-carrier protein] → 4-methyl-3-oxo-pentanoyl-ACP + acyl carrier protein + Carbon dioxide  (cytosol)
   Genes: UIA_RS07585 and UIA_RS07590

2. 4-methyl-3-oxo-pentanoyl-ACPNADP+ oxidoreductase, EC 1.1.1.100
   4-methyl-3-oxo-pentanoyl-ACP + proton + Nicotinamide adenine dinucleotide phosphate - reduced ⇌ 4-methyl-3-hydroxy-pentanoyl-ACP + Nicotinamide adenine dinucleotide phosphate  (cytosol)
   Genes: UIA_RS08890

3. 3-methylbutanoyl-ACPmalonyl-[acyl-carrier-protein] C-acyltransferase (decarboxylating), EC 2.3.1.41
   3-methylbutanoyl-ACP,isovaleryl-ACP + proton + Malonyl-[acyl-carrier protein] → 5-methyl-3-oxo-hexanoyl-ACP + acyl carrier protein + Carbon dioxide  (cytosol)
   Genes: UIA_RS07585 and UIA_RS07590

4. 5-methyl-3-oxo-hexanoyl-ACPNADP+ oxidoreductase, EC 1.1.1.100
   5-methyl-3-oxo-hexanoyl-ACP + proton + Nicotinamide adenine dinucleotide phosphate - reduced ⇌ 5-methyl-3-hydroxy-hexanoyl-ACP + Nicotinamide adenine dinucleotide phosphate  (cytosol)
   Genes: UIA_RS08890

5. 5-methyl-3-hydroxy-hexanoyl-ACP hydro-lyase, EC 4.2.1.59
   5-methyl-3-hydroxy-hexanoyl-ACP → 5-methyl-trans-hex-2-enoyl-ACP + Water  (cytosol)

6. 5-methyl-trans-hex-2-enoyl-ACPNAD+ oxidoreductase (A-specific), EC 1.3.1.9
   5-methyl-trans-hex-2-enoyl-ACP + proton + Nicotinamide adenine dinucleotide - reduced → 5-methyl-hexanoyl-ACP + Nicotinamide adenine dinucleotide  (cytosol)
   Genes: UIA_RS07720

7. 5-methyl-hexanoyl-ACPmalonyl-[acyl-carrier-protein] C-acyltransferase (decarboxylating), EC 2.3.1.41
   5-methyl-hexanoyl-ACP + proton + Malonyl-[acyl-carrier protein] → 7-methyl-3-oxo-octanoyl-ACP + acyl carrier protein + Carbon dioxide  (cytosol)
   Genes: UIA_RS07585 and UIA_RS07590

8. 7-methyl-3-oxo-octanoyl-ACPNADP+ oxidoreductase, EC 1.1.1.100
   7-methyl-3-oxo-octanoyl-ACP + proton + Nicotinamide adenine dinucleotide phosphate - reduced ⇌ 7-methyl-3-hydroxy-octanoyl-ACP + Nicotinamide adenine dinucleotide phosphate  (cytosol)
   Genes: UIA_RS08890

9. 7-methyl-3-hydroxy-octanoyl-ACP hydro-lyase, EC 4.2.1.59
   7-methyl-3-hydroxy-octanoyl-ACP → 7-methyl-trans-oct-2-enoyl-ACP + Water  (cytosol)

10. 7-methyl-trans-oct-2-enoyl-ACPNAD+ oxidoreductase (A-specific), EC 1.3.1.9
   7-methyl-trans-oct-2-enoyl-ACP + proton + Nicotinamide adenine dinucleotide - reduced → 7-methyl-octanoyl-ACP + Nicotinamide adenine dinucleotide  (cytosol)
   Genes: UIA_RS07720

11. 7-methyl-octanoyl-ACPmalonyl-[acyl-carrier-protein] C-acyltransferase (decarboxylating), EC 2.3.1.41
   7-methyl-octanoyl-ACP + proton + Malonyl-[acyl-carrier protein] → 9-methyl-3-oxo-decanoyl-ACP + acyl carrier protein + Carbon dioxide  (cytosol)
   Genes: UIA_RS07585 and UIA_RS07590

12. 9-methyl-3-oxo-decanoyl-ACPNADP+ oxidoreductase, EC 1.1.1.100
   9-methyl-3-oxo-decanoyl-ACP + proton + Nicotinamide adenine dinucleotide phosphate - reduced ⇌ 9-methyl-3-hydroxy-decanoyl-ACP + Nicotinamide adenine dinucleotide phosphate  (cytosol)
   Genes: UIA_RS08890

13. 9-methyl-3-hydroxy-decanoyl-ACP hydro-lyase, EC 4.2.1.59
   9-methyl-3-hydroxy-decanoyl-ACP → 9-methyl-trans-dec-2-enoyl-ACP + Water  (cytosol)

14. 9-methyl-trans-dec-2-enoyl-ACPNAD+ oxidoreductase (A-specific), EC 1.3.1.9
   9-methyl-trans-dec-2-enoyl-ACP + proton + Nicotinamide adenine dinucleotide - reduced → 9-methyl-decanoyl-ACP + Nicotinamide adenine dinucleotide  (cytosol)
   Genes: UIA_RS07720

15. 9-methyl-decanoyl-ACPmalonyl-[acyl-carrier-protein] C-acyltransferase (decarboxylating), EC 2.3.1.41
   9-methyl-decanoyl-ACP + proton + Malonyl-[acyl-carrier protein] → 11-methyl-3-oxo-dodecanoyl-ACP + acyl carrier protein + Carbon dioxide  (cytosol)
   Genes: UIA_RS07590 and UIA_RS07585

16. 11-methyl-3-oxo-dodecanoyl-ACPNADP+ oxidoreductase, EC 1.1.1.100
   11-methyl-3-oxo-dodecanoyl-ACP + proton + Nicotinamide adenine dinucleotide phosphate - reduced ⇌ 11-methyl-3-hydroxy-dodecanoyl-ACP + Nicotinamide adenine dinucleotide phosphate  (cytosol)
   Genes: UIA_RS08890

17. 11-methyl-3-hydroxy-dodecanoyl-ACP hydro-lyase, EC 4.2.1.59
   11-methyl-3-hydroxy-dodecanoyl-ACP → 11-methyl-trans-dodec-2-enoyl-ACP + Water  (cytosol)

18. 11-methyl-trans-dodec-2-enoyl-ACPNAD+ oxidoreductase (A-specific), EC 1.3.1.9
   11-methyl-trans-dodec-2-enoyl-ACP + proton + Nicotinamide adenine dinucleotide - reduced → 11-methyl-dodecanoyl-ACP + Nicotinamide adenine dinucleotide  (cytosol)
   Genes: UIA_RS07720

19. 11-methyl-dodecanoyl-ACPmalonyl-[acyl-carrier-protein] C-acyltransferase (decarboxylating), EC 2.3.1.41
   11-methyl-dodecanoyl-ACP + proton + Malonyl-[acyl-carrier protein] → 13-methyl-3-oxo-tetra-decanoyl-ACP + acyl carrier protein + Carbon dioxide  (cytosol)
   Genes: UIA_RS07585 and UIA_RS07590

20. 13-methyl-3-oxo-tetra-decanoyl-ACPNADP+ oxidoreductase, EC 1.1.1.100
   13-methyl-3-oxo-tetra-decanoyl-ACP + proton + Nicotinamide adenine dinucleotide phosphate - reduced ⇌ 13-methyl-3-hydroxy-tetra-decanoyl-ACP + Nicotinamide adenine dinucleotide phosphate  (cytosol)
   Genes: UIA_RS08890

21. 13-methyl-3-hydroxy-tetra-decanoyl-ACP hydro-lyase, EC 4.2.1.59
   13-methyl-3-hydroxy-tetra-decanoyl-ACP → 13-methyl-trans-tetra-dec-2-enoyl-ACP + Water  (cytosol)

22. 13-methyl-trans-tetra-dec-2-enoyl-ACPNAD+ oxidoreductase (A-specific), EC 1.3.1.9
   13-methyl-trans-tetra-dec-2-enoyl-ACP + proton + Nicotinamide adenine dinucleotide - reduced → 13-methyl-tetra-decanoyl-ACP + Nicotinamide adenine dinucleotide  (cytosol)
   Genes: UIA_RS07720

23. 13-methyl-tetra-decanoyl-ACPmalonyl-[acyl-carrier-protein] C-acyltransferase (decarboxylating), EC 2.3.1.41
   13-methyl-tetra-decanoyl-ACP + proton + Malonyl-[acyl-carrier protein] → 15-methyl-3-oxo-hexa-decanoyl-ACP + acyl carrier protein + Carbon dioxide  (cytosol)
   Genes: UIA_RS07590 and UIA_RS07585

24. 15-methyl-3-oxo-hexa-decanoyl-ACPNADP+ oxidoreductase, EC 1.1.1.100
   15-methyl-3-oxo-hexa-decanoyl-ACP + proton + Nicotinamide adenine dinucleotide phosphate - reduced ⇌ 15-methyl-3-hydroxy-hexa-decanoyl-ACP + Nicotinamide adenine dinucleotide phosphate  (cytosol)
   Genes: UIA_RS08890

25. 15-methyl-3-hydroxy-hexa-decanoyl-ACP hydro-lyase, EC 4.2.1.59
   15-methyl-3-hydroxy-hexa-decanoyl-ACP → 15-methyl-trans-hexa-dec-2-enoyl-ACP + Water  (cytosol)

26. 15-methyl-trans-hexa-dec-2-enoyl-ACPNAD+ oxidoreductase (A-specific), EC 1.3.1.9
   15-methyl-trans-hexa-dec-2-enoyl-ACP + proton + Nicotinamide adenine dinucleotide - reduced → 15-methyl-hexa-decanoyl-ACP + Nicotinamide adenine dinucleotide  (cytosol)
   Genes: UIA_RS07720

27. 4-methyl-3-oxo-hexanoyl-ACPmalonyl-[acyl-carrier-protein] C-acyltransferase (decarboxylating), EC 2.3.1.41
   2-methylbutanoyl-ACP,2-methylbutyryl-ACP + proton + Malonyl-[acyl-carrier protein] → 4-methyl-3-oxo-hexanoyl-ACP + acyl carrier protein + Carbon dioxide  (cytosol)
   Genes: UIA_RS07590 and UIA_RS07585

28. 4-methyl-3-oxo-hexanoyl-ACPNADP+ oxidoreductase, EC 1.1.1.100
   4-methyl-3-oxo-hexanoyl-ACP + proton + Nicotinamide adenine dinucleotide phosphate - reduced ⇌ 4-methyl-3-hydroxy-hexanoyl-ACP + Nicotinamide adenine dinucleotide phosphate  (cytosol)
   Genes: UIA_RS08890

29. 4-methyl-3-hydroxy-hexanoyl-ACP hydro-lyase, EC 4.2.1.59
   4-methyl-3-hydroxy-hexanoyl-ACP → 4-methyl-trans-hex-2-enoyl-ACP + Water  (cytosol)

30. 4-methyl-trans-hex-2-enoyl-ACPNAD+ oxidoreductase (A-specific), EC 1.3.1.9
   4-methyl-trans-hex-2-enoyl-ACP + proton + Nicotinamide adenine dinucleotide - reduced → 4-methyl-hexanoyl-ACP + Nicotinamide adenine dinucleotide  (cytosol)
   Genes: UIA_RS07720

31. 4-methyl-hexanoyl-ACPmalonyl-[acyl-carrier-protein] C-acyltransferase (decarboxylating), EC 2.3.1.41
   4-methyl-hexanoyl-ACP + proton + Malonyl-[acyl-carrier protein] → 6-methyl-3-oxo-octanoyl-ACP + acyl carrier protein + Carbon dioxide  (cytosol)
   Genes: UIA_RS07585 and UIA_RS07590

32. 6-methyl-3-oxo-octanoyl-ACPNADP+ oxidoreductase, EC 1.1.1.100
   6-methyl-3-oxo-octanoyl-ACP + proton + Nicotinamide adenine dinucleotide phosphate - reduced ⇌ 6-methyl-3-hydroxy-octanoyl-ACP + Nicotinamide adenine dinucleotide phosphate  (cytosol)
   Genes: UIA_RS08890

33. 6-methyl-3-hydroxy-octanoyl-ACP hydro-lyase, EC 4.2.1.59
   6-methyl-3-hydroxy-octanoyl-ACP → 6-methyl-trans-oct-2-enoyl-ACP + Water  (cytosol)

34. 6-methyl-trans-oct-2-enoyl-ACPNAD+ oxidoreductase (A-specific), EC 1.3.1.9
   6-methyl-trans-oct-2-enoyl-ACP + proton + Nicotinamide adenine dinucleotide - reduced → 6-methyl-octanoyl-ACP + Nicotinamide adenine dinucleotide  (cytosol)
   Genes: UIA_RS07720

35. 6-methyl-octanoyl-ACPmalonyl-[acyl-carrier-protein] C-acyltransferase (decarboxylating), EC 2.3.1.41
   6-methyl-octanoyl-ACP + proton + Malonyl-[acyl-carrier protein] → 8-methyl-3-oxo-decanoyl-ACP + acyl carrier protein + Carbon dioxide  (cytosol)
   Genes: UIA_RS07590 and UIA_RS07585

36. 8-methyl-3-oxo-decanoyl-ACPNADP+ oxidoreductase, EC 1.1.1.100
   8-methyl-3-oxo-decanoyl-ACP + proton + Nicotinamide adenine dinucleotide phosphate - reduced ⇌ 8-methyl-3-hydroxy-decanoyl-ACP + Nicotinamide adenine dinucleotide phosphate  (cytosol)
   Genes: UIA_RS08890

37. 8-methyl-3-hydroxy-decanoyl-ACP hydro-lyase, EC 4.2.1.59
   8-methyl-3-hydroxy-decanoyl-ACP → 8-methyl-trans-dec-2-enoyl-ACP + Water  (cytosol)

38. 8-methyl-trans-dec-2-enoyl-ACPNAD+ oxidoreductase (A-specific), EC 1.3.1.9
   8-methyl-trans-dec-2-enoyl-ACP + proton + Nicotinamide adenine dinucleotide - reduced → 8-methyl-decanoyl-ACP + Nicotinamide adenine dinucleotide  (cytosol)
   Genes: UIA_RS07720

39. 8-methyl-decanoyl-ACPmalonyl-[acyl-carrier-protein] C-acyltransferase (decarboxylating), EC 2.3.1.41
   8-methyl-decanoyl-ACP + proton + Malonyl-[acyl-carrier protein] → 10-methyl-3-oxo-dodecanoyl-ACP + acyl carrier protein + Carbon dioxide  (cytosol)
   Genes: UIA_RS07585 and UIA_RS07590

40. 10-methyl-3-oxo-dodecanoyl-ACPNADP+ oxidoreductase, EC 1.1.1.100
   10-methyl-3-oxo-dodecanoyl-ACP + proton + Nicotinamide adenine dinucleotide phosphate - reduced ⇌ 10-methyl-3-hydroxy-dodecanoyl-ACP + Nicotinamide adenine dinucleotide phosphate  (cytosol)
   Genes: UIA_RS08890

41. 10-methyl-3-hydroxy-dodecanoyl-ACP hydro-lyase, EC 4.2.1.59
   10-methyl-3-hydroxy-dodecanoyl-ACP → 10-methyl-trans-dodec-2-enoyl-ACP + Water  (cytosol)

42. 10-methyl-trans-dodec-2-enoyl-ACPNAD+ oxidoreductase (A-specific), EC 1.3.1.9
   10-methyl-trans-dodec-2-enoyl-ACP + proton + Nicotinamide adenine dinucleotide - reduced → 10-methyl-dodecanoyl-ACP + Nicotinamide adenine dinucleotide  (cytosol)
   Genes: UIA_RS07720

43. 10-methyl-dodecanoyl-ACPmalonyl-[acyl-carrier-protein] C-acyltransferase (decarboxylating), EC 2.3.1.41
   10-methyl-dodecanoyl-ACP + proton + Malonyl-[acyl-carrier protein] → 12-methyl-3-oxo-tetra-decanoyl-ACP + acyl carrier protein + Carbon dioxide  (cytosol)
   Genes: UIA_RS07590 and UIA_RS07585

44. 12-methyl-3-oxo-tetra-decanoyl-ACPNADP+ oxidoreductase, EC 1.1.1.100
   12-methyl-3-oxo-tetra-decanoyl-ACP + proton + Nicotinamide adenine dinucleotide phosphate - reduced ⇌ 12-methyl-3-hydroxy-tetra-decanoyl-ACP + Nicotinamide adenine dinucleotide phosphate  (cytosol)
   Genes: UIA_RS08890

45. 12-methyl-3-hydroxy-tetra-decanoyl-ACP hydro-lyase, EC 4.2.1.59
   12-methyl-3-hydroxy-tetra-decanoyl-ACP → 12-methyl-trans-tetra-dec-2-enoyl-ACP + Water  (cytosol)

46. 12-methyl-trans-tetra-dec-2-enoyl-ACPNAD+ oxidoreductase (A-specific), EC 1.3.1.9
   12-methyl-trans-tetra-dec-2-enoyl-ACP + proton + Nicotinamide adenine dinucleotide - reduced → 12-methyl-tetra-decanoyl-ACP + Nicotinamide adenine dinucleotide  (cytosol)
   Genes: UIA_RS07720

47. 12-methyl-tetra-decanoyl-ACPmalonyl-[acyl-carrier-protein] C-acyltransferase (decarboxylating), EC 2.3.1.41
   12-methyl-tetra-decanoyl-ACP + proton + Malonyl-[acyl-carrier protein] → 14-methyl-3-oxo-hexa-decanoyl-ACP + acyl carrier protein + Carbon dioxide  (cytosol)
   Genes: UIA_RS07585 and UIA_RS07590

48. 14-methyl-3-oxo-hexa-decanoyl-ACPNADP+ oxidoreductase, EC 1.1.1.100
   14-methyl-3-oxo-hexa-decanoyl-ACP + proton + Nicotinamide adenine dinucleotide phosphate - reduced ⇌ 14-methyl-3-hydroxy-hexa-decanoyl-ACP + Nicotinamide adenine dinucleotide phosphate  (cytosol)
   Genes: UIA_RS08890

49. 14-methyl-3-hydroxy-hexa-decanoyl-ACP hydro-lyase, EC 4.2.1.59
   14-methyl-3-hydroxy-hexa-decanoyl-ACP → 14-methyl-trans-hexa-dec-2-enoyl-ACP + Water  (cytosol)

50. 14-methyl-trans-hexa-dec-2-enoyl-ACPNAD+ oxidoreductase (A-specific), EC 1.3.1.9
   14-methyl-trans-hexa-dec-2-enoyl-ACP + proton + Nicotinamide adenine dinucleotide - reduced → 14-methyl-hexa-decanoyl-ACP + Nicotinamide adenine dinucleotide  (cytosol)
   Genes: UIA_RS07720

51. acyl-CoA dehydrogenase (octanoyl-CoA), reversed, EC 1.3.8.7, 1.3.8.8
   proton + Nicotinamide adenine dinucleotide - reduced + trans-Oct-2-enoyl-CoA → Nicotinamide adenine dinucleotide + Octanoyl-CoA (n-C8:0CoA)  (cytosol)
   Genes: UIA_RS03555 or UIA_RS14510

52. acyl-CoA dehydrogenase (decanoyl-CoA), reversed, EC 1.3.8.7, 1.3.8.8
   trans-Dec-2-enoyl-CoA + proton + Nicotinamide adenine dinucleotide - reduced → Decanoyl-CoA (n-C10:0CoA) + Nicotinamide adenine dinucleotide  (cytosol)
   Genes: UIA_RS14510 or UIA_RS03555

53. acyl-CoA dehydrogenase (dodecanoyl-CoA), reversed, EC 1.3.8.7, 1.3.8.8
   trans-Dodec-2-enoyl-CoA + proton + Nicotinamide adenine dinucleotide - reduced → Dodecanoyl-CoA (n-C12:0CoA) + Nicotinamide adenine dinucleotide  (cytosol)
   Genes: UIA_RS03555 or UIA_RS14510

54. acyl-CoA dehydrogenase (tetradecanoyl-CoA), reversed, EC 1.3.8.7, 1.3.8.8
   proton + Nicotinamide adenine dinucleotide - reduced + trans-Tetradec-2-enoyl-CoA → Nicotinamide adenine dinucleotide + Tetradecanoyl-CoA (n-C14:0CoA)  (cytosol)
   Genes: UIA_RS03555 or UIA_RS14510

55. acyl-CoA dehydrogenase (hexadecanoyl-CoA), irreversible, EC 1.3.8.7, 1.3.8.8
   proton + trans-Hexadec-2-enoyl-CoA + Nicotinamide adenine dinucleotide - reduced → Nicotinamide adenine dinucleotide + Palmitoyl-CoA (n-C16:0CoA)  (cytosol)
   Genes: UIA_RS03555 or UIA_RS14510

56. 10-methyl-trans-undec-2-enoyl-ACPNAD+ oxidoreductase (A-specific), EC 1.3.1.9
   10-methyl-trans-undec-2-enoyl-ACP + proton + Nicotinamide adenine dinucleotide - reduced → 10-methyl-undecanoyl-ACP + Nicotinamide adenine dinucleotide  (cytosol)
   Genes: UIA_RS07720

57. 10-methyl-undecanoyl-ACPmalonyl-[acyl-carrier-protein] C-acyltransferase (decarboxylating), EC 2.3.1.41
   10-methyl-undecanoyl-ACP + proton + Malonyl-[acyl-carrier protein] → 12-methyl-3-oxo-tridecanoyl-ACP + acyl carrier protein + Carbon dioxide  (cytosol)
   Genes: UIA_RS07590 and UIA_RS07585

58. 12-methyl-3-oxo-tridecanoyl-ACPNADP+ oxidoreductase, EC 1.1.1.100
   12-methyl-3-oxo-tridecanoyl-ACP + proton + Nicotinamide adenine dinucleotide phosphate - reduced ⇌ 12-methyl-3-hydroxy-tridecanoyl-ACP + Nicotinamide adenine dinucleotide phosphate  (cytosol)
   Genes: UIA_RS08890

59. 12-methyl-trans-tridec-2-enoyl-ACPNAD+ oxidoreductase (A-specific), EC 1.3.1.9
   12-methyl-trans-tridec-2-enoyl-ACP + proton + Nicotinamide adenine dinucleotide - reduced → 12-methyl-tridecanoyl-ACP + Nicotinamide adenine dinucleotide  (cytosol)
   Genes: UIA_RS07720

60. 12-methyl-tridecanoyl-ACPmalonyl-[acyl-carrier-protein] C-acyltransferase (decarboxylating), EC 2.3.1.41
   12-methyl-tridecanoyl-ACP + proton + Malonyl-[acyl-carrier protein] → 14-methyl-3-oxo-pentadecanoyl-ACP + acyl carrier protein + Carbon dioxide  (cytosol)
   Genes: UIA_RS07585 and UIA_RS07590

61. 14-methyl-3-oxo-pentadecanoyl-ACPNADP+ oxidoreductase, EC 1.1.1.100
   14-methyl-3-oxo-pentadecanoyl-ACP + proton + Nicotinamide adenine dinucleotide phosphate - reduced ⇌ 14-methyl-3-hydroxy-pentadecanoyl-ACP + Nicotinamide adenine dinucleotide phosphate  (cytosol)
   Genes: UIA_RS08890

62. 14-methyl-trans-pentadec-2-enoyl-ACPNAD+ oxidoreductase (A-specific), EC 1.3.1.9
   14-methyl-trans-pentadec-2-enoyl-ACP + proton + Nicotinamide adenine dinucleotide - reduced → 14-methyl-pentadecanoyl-ACP + Nicotinamide adenine dinucleotide  (cytosol)
   Genes: UIA_RS07720

63. 4-methyl-trans-pent-2-enoyl-ACPNAD+ oxidoreductase (A-specific), EC 1.3.1.9
   4-methyl-trans-pent-2-enoyl-ACP + proton + Nicotinamide adenine dinucleotide - reduced → 4-methyl-pentanoyl-ACP + Nicotinamide adenine dinucleotide  (cytosol)
   Genes: UIA_RS07720

64. 4-methyl-pentanoyl-ACPmalonyl-[acyl-carrier-protein] C-acyltransferase (decarboxylating), EC 2.3.1.41
   4-methyl-pentanoyl-ACP + proton + Malonyl-[acyl-carrier protein] → 6-methyl-3-oxo-heptanoyl-ACP + acyl carrier protein + Carbon dioxide  (cytosol)
   Genes: UIA_RS07590 and UIA_RS07585

65. 6-methyl-3-oxo-heptanoyl-ACPNADP+ oxidoreductase, EC 1.1.1.100
   6-methyl-3-oxo-heptanoyl-ACP + proton + Nicotinamide adenine dinucleotide phosphate - reduced ⇌ 6-methyl-3-hydroxy-heptanoyl-ACP + Nicotinamide adenine dinucleotide phosphate  (cytosol)
   Genes: UIA_RS08890

66. 6-methyl-trans-hept-2-enoyl-ACPNAD+ oxidoreductase (A-specific), EC 1.3.1.9
   6-methyl-trans-hept-2-enoyl-ACP + proton + Nicotinamide adenine dinucleotide - reduced → 6-methyl-heptanoyl-ACP + Nicotinamide adenine dinucleotide  (cytosol)
   Genes: UIA_RS07720

67. 6-methyl-heptanoyl-ACPmalonyl-[acyl-carrier-protein] C-acyltransferase (decarboxylating), EC 2.3.1.41
   6-methyl-heptanoyl-ACP + proton + Malonyl-[acyl-carrier protein] → 8-methyl-3-oxo-nonanoyl-ACP + acyl carrier protein + Carbon dioxide  (cytosol)
   Genes: UIA_RS07585 and UIA_RS07590

68. 8-methyl-3-oxo-nonanoyl-ACPNADP+ oxidoreductase, EC 1.1.1.100
   8-methyl-3-oxo-nonanoyl-ACP + proton + Nicotinamide adenine dinucleotide phosphate - reduced ⇌ 8-methyl-3-hydroxy-nonanoyl-ACP + Nicotinamide adenine dinucleotide phosphate  (cytosol)
   Genes: UIA_RS08890

69. 8-methyl-trans-non-2-enoyl-ACPNAD+ oxidoreductase (A-specific), EC 1.3.1.9
   8-methyl-trans-non-2-enoyl-ACP + proton + Nicotinamide adenine dinucleotide - reduced → 8-methyl-nonanoyl-ACP + Nicotinamide adenine dinucleotide  (cytosol)
   Genes: UIA_RS07720

70. 8-methyl-nonanoyl-ACPmalonyl-[acyl-carrier-protein] C-acyltransferase (decarboxylating), EC 2.3.1.41
   8-methyl-nonanoyl-ACP + proton + Malonyl-[acyl-carrier protein] → 10-methyl-3-oxo-undecanoyl-ACP + acyl carrier protein + Carbon dioxide  (cytosol)
   Genes: UIA_RS07585 and UIA_RS07590

71. 10-methyl-3-oxo-undecanoyl-ACPNADP+ oxidoreductase, EC 1.1.1.100
   10-methyl-3-oxo-undecanoyl-ACP + proton + Nicotinamide adenine dinucleotide phosphate - reduced ⇌ 10-methyl-3-hydroxy-undecanoyl-ACP + Nicotinamide adenine dinucleotide phosphate  (cytosol)
   Genes: UIA_RS08890

72. 2-Methylprop-2-enoyl-CoA (2-Methylbut-2-enoyl-CoA), EC 4.2.1.17
   2-methylcrotonoyl-CoA(4-) + Water ⇌ (2S,3S)-3-hydroxy-2-methylbutanoyl-CoA(4-)  (cytosol)
   Genes: UIA_RS03850

73. 3-hydroxyacyl-CoA dehydrogenase (2-Methylacetoacetyl-CoA), EC 1.1.1.35
   (2S,3S)-3-hydroxy-2-methylbutanoyl-CoA(4-) + Nicotinamide adenine dinucleotide ⇌ 2-methylacetoacetyl-CoA(4-) + proton + Nicotinamide adenine dinucleotide - reduced  (cytosol)
   Genes: (UIA_RS03850 or UIA_RS14835) and UIA_RS03850

74. Fatty-Acid- Coenzyme A Ligase (Tetradecanoate), EC 6.2.1.3
   ATP + Coenzyme A + tetradecanoate (n-C14:0) → AMP + Diphosphate + Tetradecanoyl-CoA (n-C14:0CoA)  (cytosol)
   Genes: UIA_RS03575 or UIA_RS03860 or UIA_RS05590

75. C160 Fatty Acid Activation, EC 6.2.1.3
   ATP + Coenzyme A + Hexadecanoate (n-C16:0) → AMP + Palmitoyl-CoA (n-C16:0CoA) + Diphosphate  (cytosol)
   Genes: UIA_RS03860 or UIA_RS05590 or UIA_RS03575

76. Fatty-Acid- Coenzyme A Ligase (Hexadecenoate)
   ATP + Coenzyme A + Hexadecenoate (n-C16:1) ⇌ AMP + Hexadecenoyl-CoA (n-C16:1CoA) + Diphosphate  (cytosol)
   Genes: UIA_RS03860 or UIA_RS05590 or UIA_RS03575

77. C180 Fatty Acid Activation, EC 6.2.1.3
   ATP + Coenzyme A + octadecanoate (n-C18:0) → AMP + Diphosphate + Stearoyl-CoA (n-C18:0CoA)  (cytosol)
   Genes: UIA_RS05590 or UIA_RS03860 or UIA_RS03575

78. C181 Fatty Acid Activation, EC 6.2.1.3
   ATP + Coenzyme A + octadecenoate (n-C18:1) → AMP + Octadecenoyl-CoA (n-C18:1CoA) + Diphosphate  (cytosol)
   Genes: UIA_RS03575 or UIA_RS05590 or UIA_RS03860

79. fatty-acid--CoA ligase (ANTEISO15), EC 6.2.1.3
   ATP + Coenzyme A + Fatty acid (Anteiso-C15:0) ⇌ fa4coa,Anteiso-C15:0 CoA Anteisopentadecanoyl-CoA + AMP + Diphosphate  (cytosol)
   Genes: UIA_RS05590 or UIA_RS03860 or UIA_RS03575

80. fatty-acid--CoA ligase (ANTEISO17), EC 6.2.1.3
   ATP + Coenzyme A + Fatty acid (Anteiso-C17:0) ⇌ fa12coa,Anteiso-C17:0 CoA Anteisoheptadecanoyl-CoA + AMP + Diphosphate  (cytosol)
   Genes: UIA_RS05590 or UIA_RS03860 or UIA_RS03575

81. fatty-acid--CoA ligase (ISO14), EC 6.2.1.3
   ATP + Coenzyme A + Fatty acid (Iso-C14:0) ⇌ AMP + fa1coa,Iso-C14:0 CoA Isotetradecanoyl-CoA + Diphosphate  (cytosol)
   Genes: UIA_RS03575 or UIA_RS05590 or UIA_RS03860

82. fatty-acid--CoA ligase (ISO15), EC 6.2.1.3
   ATP + Coenzyme A + Fatty acid (Iso-C15:0) ⇌ AMP + fa3coa,Iso-C15:0 CoA Isopentadecanoyl-CoA + Diphosphate  (cytosol)
   Genes: UIA_RS03860 or UIA_RS05590 or UIA_RS03575

83. fatty-acid--CoA ligase (ISO16), EC 6.2.1.3
   ATP + Coenzyme A + Fatty acid (iso-C16:0) ⇌ AMP + fa6coa,Iso-C16:0 CoA Isohexadecanoyl-CoA + Diphosphate  (cytosol)
   Genes: UIA_RS03575 or UIA_RS05590 or UIA_RS03860

84. fatty-acid--CoA ligase (ISO17), EC 6.2.1.3
   ATP + Coenzyme A + Fatty acid (Iso-C17:0) ⇌ AMP + fa11coa, Iso-C17:0 CoA Isoheptadecanoyl-CoA + Diphosphate  (cytosol)
   Genes: UIA_RS03575 or UIA_RS05590 or UIA_RS03860

85. 3-hydroxyacyl-CoA dehydrogenase (acetoacetyl-CoA), EC 1.1.1.35
   Acetoacetyl-CoA + proton + Nicotinamide adenine dinucleotide - reduced ⇌ (S)-3-hydroxybutanoyl-CoA(4-) + Nicotinamide adenine dinucleotide  (cytosol)
   Genes: (UIA_RS03850 or UIA_RS14835) and UIA_RS03850

86. 3-hydroxyacyl-CoA dehydrogenase (3-oxohexanoyl-CoA), EC 1.1.1.35
   3-Oxohexanoyl-CoA + proton + Nicotinamide adenine dinucleotide - reduced ⇌ (S)-3-Hydroxyhexanoyl-CoA + Nicotinamide adenine dinucleotide  (cytosol)
   Genes: (UIA_RS14835 or UIA_RS03850) and UIA_RS03850

87. 3-hydroxyacyl-CoA dehydrogenase (3-oxooctanoyl-CoA), EC 1.1.1.35
   3-Oxooctanoyl-CoA + proton + Nicotinamide adenine dinucleotide - reduced ⇌ (S)-3-Hydroxyoctanoyl-CoA + Nicotinamide adenine dinucleotide  (cytosol)
   Genes: (UIA_RS03850 or UIA_RS14835) and UIA_RS03850

88. 3-hydroxyacyl-CoA dehydrogenase (3-oxodecanoyl-CoA), EC 1.1.1.35
   3-Oxodecanoyl-CoA + proton + Nicotinamide adenine dinucleotide - reduced ⇌ (S)-3-Hydroxydecanoyl-CoA + Nicotinamide adenine dinucleotide  (cytosol)
   Genes: (UIA_RS14835 or UIA_RS03850) and UIA_RS03850

89. 3-hydroxyacyl-CoA dehydrogenase (3-oxododecanoyl-CoA), EC 1.1.1.35
   3-Oxododecanoyl-CoA + proton + Nicotinamide adenine dinucleotide - reduced ⇌ (S)-3-Hydroxydodecanoyl-CoA + Nicotinamide adenine dinucleotide  (cytosol)
   Genes: UIA_RS03850 and (UIA_RS14835 or UIA_RS03850)

90. 3-hydroxyacyl-CoA dehydrogenase (3-oxotetradecanoyl-CoA), EC 1.1.1.35
   3-Oxotetradecanoyl-CoA + proton + Nicotinamide adenine dinucleotide - reduced ⇌ (S)-3-Hydroxytetradecanoyl-CoA + Nicotinamide adenine dinucleotide  (cytosol)
   Genes: UIA_RS03850 and (UIA_RS03850 or UIA_RS14835)

91. 3-hydroxyacyl-CoA dehydrogenase (3-oxohexadecanoyl-CoA), EC 1.1.1.35
   3-oxopalmitoyl-CoA(4-) + proton + Nicotinamide adenine dinucleotide - reduced ⇌ (S)-3-Hydroxyhexadecanoyl-CoA + Nicotinamide adenine dinucleotide  (cytosol)
   Genes: (UIA_RS03850 or UIA_RS14835) and UIA_RS03850

92. 3-hydroxyadipyl-CoA dehydrogenase (NADH), EC 1.1.1.35
   (3S)-3-Hydroxyadipyl-CoA + Nicotinamide adenine dinucleotide → proton + Nicotinamide adenine dinucleotide - reduced + 3-Oxoadipyl-CoA  (cytosol)
   Genes: (UIA_RS03850 or UIA_RS14835) and UIA_RS03850

93. beta-ketoacyl-ACP synthase, EC 2.3.1.41
   Acetyl-ACP + proton + Malonyl-[acyl-carrier protein] → acyl carrier protein + Acetoacetyl-ACP + Carbon dioxide  (cytosol)
   Genes: UIA_RS07585 and UIA_RS07590

94. 3-oxoacyl-[acyl-carrier-protein] reductase (n-C4:0), EC 1.1.1.100
   Acetoacetyl-ACP + proton + Nicotinamide adenine dinucleotide phosphate - reduced ⇌ (3R)-3-Hydroxyacyl-[acyl-carrier protein] + Nicotinamide adenine dinucleotide phosphate  (cytosol)
   Genes: UIA_RS08890

95. 3-hydroxyacyl-[acyl-carrier-protein] dehydratase (n-C4:0), EC 4.2.1.59
   (3R)-3-Hydroxyacyl-[acyl-carrier protein] → But-2-enoyl-[acyl-carrier protein] + Water  (cytosol)

96. enoyl-[acyl-carrier-protein] reductase (NADH) (n-C4:0), EC 1.3.1.9
   But-2-enoyl-[acyl-carrier protein] + proton + Nicotinamide adenine dinucleotide - reduced → Butyryl-ACP (n-C4:0ACP) + Nicotinamide adenine dinucleotide  (cytosol)
   Genes: UIA_RS07720

97. 3-oxoacyl-[acyl-carrier-protein] synthase (n-C6:0), EC 2.3.1.41
   Butyryl-ACP (n-C4:0ACP) + proton + Malonyl-[acyl-carrier protein] → 3-Oxohexanoyl-[acyl-carrier protein] + acyl carrier protein + Carbon dioxide  (cytosol)
   Genes: UIA_RS07590 and UIA_RS07585

98. 3-oxoacyl-[acyl-carrier-protein] reductase (n-C6:0), EC 1.1.1.100
   3-Oxohexanoyl-[acyl-carrier protein] + proton + Nicotinamide adenine dinucleotide phosphate - reduced ⇌ (R)-3-Hydroxyhexanoyl-[acyl-carrier protein] + Nicotinamide adenine dinucleotide phosphate  (cytosol)
   Genes: UIA_RS08890

99. 3-hydroxyacyl-[acyl-carrier-protein] dehydratase (n-C6:0), EC 4.2.1.59
   (R)-3-Hydroxyhexanoyl-[acyl-carrier protein] → Water + trans-Hex-2-enoyl-[acyl-carrier protein]  (cytosol)

100. enoyl-[acyl-carrier-protein] reductase (NADH) (n-C6:0), EC 1.3.1.9
   proton + Nicotinamide adenine dinucleotide - reduced + trans-Hex-2-enoyl-[acyl-carrier protein] → Hexanoyl-ACP (n-C6:0ACP) + Nicotinamide adenine dinucleotide  (cytosol)
   Genes: UIA_RS07720

101. 3-oxoacyl-[acyl-carrier-protein] synthase (n-C8:0), EC 2.3.1.41
   proton + Hexanoyl-ACP (n-C6:0ACP) + Malonyl-[acyl-carrier protein] → 3-Oxooctanoyl-[acyl-carrier protein] + acyl carrier protein + Carbon dioxide  (cytosol)
   Genes: UIA_RS07590 and UIA_RS07585

102. 3-oxoacyl-[acyl-carrier-protein] reductase (n-C8:0), EC 1.1.1.100
   3-Oxooctanoyl-[acyl-carrier protein] + proton + Nicotinamide adenine dinucleotide phosphate - reduced ⇌ (R)-3-Hydroxyoctanoyl-[acyl-carrier protein] + Nicotinamide adenine dinucleotide phosphate  (cytosol)
   Genes: UIA_RS08890

103. 3-hydroxyacyl-[acyl-carrier-protein] dehydratase (n-C8:0), EC 4.2.1.59
   (R)-3-Hydroxyoctanoyl-[acyl-carrier protein] → Water + trans-Oct-2-enoyl-[acyl-carrier protein]  (cytosol)

104. enoyl-[acyl-carrier-protein] reductase (NADH) (n-C8:0), EC 1.3.1.9
   proton + Nicotinamide adenine dinucleotide - reduced + trans-Oct-2-enoyl-[acyl-carrier protein] → Nicotinamide adenine dinucleotide + Octanoyl-ACP (n-C8:0ACP)  (cytosol)
   Genes: UIA_RS07720

105. 3-oxoacyl-[acyl-carrier-protein] synthase (n-C10:0), EC 2.3.1.41
   proton + Malonyl-[acyl-carrier protein] + Octanoyl-ACP (n-C8:0ACP) → 3-Oxodecanoyl-[acyl-carrier protein] + acyl carrier protein + Carbon dioxide  (cytosol)
   Genes: UIA_RS07590 and UIA_RS07585

106. 3-oxoacyl-[acyl-carrier-protein] reductase (n-C10:0), EC 1.1.1.100
   3-Oxodecanoyl-[acyl-carrier protein] + proton + Nicotinamide adenine dinucleotide phosphate - reduced ⇌ (R)-3-Hydroxydecanoyl-[acyl-carrier protein] + Nicotinamide adenine dinucleotide phosphate  (cytosol)
   Genes: UIA_RS08890

107. 3-hydroxyacyl-[acyl-carrier-protein] dehydratase (n-C10:0), EC 4.2.1.59
   (R)-3-Hydroxydecanoyl-[acyl-carrier protein] → Water + trans-Dec-2-enoyl-[acyl-carrier protein]  (cytosol)

108. enoyl-[acyl-carrier-protein] reductase (NADH) (n-C10:0), EC 1.3.1.9
   proton + Nicotinamide adenine dinucleotide - reduced + trans-Dec-2-enoyl-[acyl-carrier protein] → Decanoyl-ACP (n-C10:0ACP) + Nicotinamide adenine dinucleotide  (cytosol)
   Genes: UIA_RS07720

109. 3-oxoacyl-[acyl-carrier-protein] synthase (n-C12:0), EC 2.3.1.41
   Decanoyl-ACP (n-C10:0ACP) + proton + Malonyl-[acyl-carrier protein] → 3-Oxododecanoyl-[acyl-carrier protein] + acyl carrier protein + Carbon dioxide  (cytosol)
   Genes: UIA_RS07590 and UIA_RS07585

110. 3-oxoacyl-[acyl-carrier-protein] reductase (n-C12:0), EC 1.1.1.100
   3-Oxododecanoyl-[acyl-carrier protein] + proton + Nicotinamide adenine dinucleotide phosphate - reduced ⇌ (R)-3-Hydroxydodecanoyl-[acyl-carrier protein] + Nicotinamide adenine dinucleotide phosphate  (cytosol)
   Genes: UIA_RS08890

111. 3-hydroxyacyl-[acyl-carrier-protein] dehydratase (n-C12:0), EC 4.2.1.59
   (R)-3-Hydroxydodecanoyl-[acyl-carrier protein] → Water + trans-Dodec-2-enoyl-[acyl-carrier protein]  (cytosol)

112. enoyl-[acyl-carrier-protein] reductase (NADH) (n-C12:0), EC 1.3.1.9
   proton + Nicotinamide adenine dinucleotide - reduced + trans-Dodec-2-enoyl-[acyl-carrier protein] → Dodecanoyl-ACP (n-C12:0ACP) + Nicotinamide adenine dinucleotide  (cytosol)
   Genes: UIA_RS07720

113. 3-oxoacyl-[acyl-carrier-protein] synthase (n-C14:0), EC 2.3.1.41
   Dodecanoyl-ACP (n-C12:0ACP) + proton + Malonyl-[acyl-carrier protein] → 3-Oxotetradecanoyl-[acyl-carrier protein] + acyl carrier protein + Carbon dioxide  (cytosol)
   Genes: UIA_RS07585 and UIA_RS07590

114. 3-oxoacyl-[acyl-carrier-protein] reductase (n-C14:0), EC 1.1.1.100
   3-Oxotetradecanoyl-[acyl-carrier protein] + proton + Nicotinamide adenine dinucleotide phosphate - reduced ⇌ (R)-3-Hydroxytetradecanoyl-[acyl-carrier protein] + Nicotinamide adenine dinucleotide phosphate  (cytosol)
   Genes: UIA_RS08890

115. 3-hydroxyacyl-[acyl-carrier-protein] dehydratase (n-C14:0), EC 4.2.1.59
   (R)-3-Hydroxytetradecanoyl-[acyl-carrier protein] → Water + trans-Tetradec-2-enoyl-[acyl-carrier protein]  (cytosol)

116. enoyl-[acyl-carrier-protein] reductase (NADH) (n-C14:0), EC 1.3.1.9
   proton + Nicotinamide adenine dinucleotide - reduced + trans-Tetradec-2-enoyl-[acyl-carrier protein] → Myristoyl-ACP (n-C14:0ACP) + Nicotinamide adenine dinucleotide  (cytosol)
   Genes: UIA_RS07720

117. 3-oxoacyl-[acyl-carrier-protein] synthase (n-C16:0), EC 2.3.1.41
   proton + Malonyl-[acyl-carrier protein] + Myristoyl-ACP (n-C14:0ACP) → 3-Oxohexadecanoyl-[acyl-carrier protein] + acyl carrier protein + Carbon dioxide  (cytosol)
   Genes: UIA_RS07590 and UIA_RS07585

118. 3-oxoacyl-[acyl-carrier-protein] reductase (n-C16:0), EC 1.1.1.100
   3-Oxohexadecanoyl-[acyl-carrier protein] + proton + Nicotinamide adenine dinucleotide phosphate - reduced ⇌ R-3-hydroxypalmitoyl-[acyl-carrier protein] + Nicotinamide adenine dinucleotide phosphate  (cytosol)
   Genes: UIA_RS08890

119. 3-hydroxyacyl-[acyl-carrier-protein] dehydratase (n-C16:0), EC 4.2.1.59
   R-3-hydroxypalmitoyl-[acyl-carrier protein] → Water + trans-Hexadec-2-enoyl-[acyl-carrier protein]  (cytosol)

120. enoyl-[acyl-carrier-protein] reductase (NADH) (n-C16:0), EC 1.3.1.9
   proton + Nicotinamide adenine dinucleotide - reduced + trans-Hexadec-2-enoyl-[acyl-carrier protein] → Nicotinamide adenine dinucleotide + Palmitoyl-ACP (n-C16:0ACP)  (cytosol)
   Genes: UIA_RS07720

121. 3-oxoacyl-[acyl-carrier-protein] synthase (n-C18:0), EC 2.3.1.41
   proton + Malonyl-[acyl-carrier protein] + Palmitoyl-ACP (n-C16:0ACP) → 3-Oxooctadecanoyl-[acyl-carrier protein] + acyl carrier protein + Carbon dioxide  (cytosol)
   Genes: UIA_RS07585 and UIA_RS07590

122. 3-oxoacyl-[acyl-carrier-protein] reductase (n-C18:0), EC 1.1.1.100
   3-Oxooctadecanoyl-[acyl-carrier protein] + proton + Nicotinamide adenine dinucleotide phosphate - reduced ⇌ (R)-3-Hydroxyoctadecanoyl-[acyl-carrier protein] + Nicotinamide adenine dinucleotide phosphate  (cytosol)
   Genes: UIA_RS08890

123. 3-hydroxyacyl-[acyl-carrier-protein] dehydratase (n-C18:0), EC 4.2.1.59
   (R)-3-Hydroxyoctadecanoyl-[acyl-carrier protein] → Water + trans-octadec-2-enoyl-[acyl-carrier protein]  (cytosol)

124. enoyl-[acyl-carrier-protein] reductase (NADH) (n-C18:0), EC 1.3.1.9
   proton + Nicotinamide adenine dinucleotide - reduced + trans-octadec-2-enoyl-[acyl-carrier protein] → Nicotinamide adenine dinucleotide + Octadecanoyl-ACP (n-C18:0ACP)  (cytosol)
   Genes: UIA_RS07720

Genes: UIA_RS08890, UIA_RS07590, UIA_RS07585, UIA_RS03555, UIA_RS14510, UIA_RS07720, UIA_RS03850, UIA_RS03575, UIA_RS03860, UIA_RS05590, UIA_RS14835